One subsystem of AGORA2 Streptococcus agalactiae MRI Z1 213, a genome-scale metabolic model of Streptococcus agalactiae MRI Z1 213, version 2.01: 29 reactions and 28 genes.

- chorismate + L-glutamine -> 4-amino-4-deoxychorismate + L-glutamate in the cytosol. 4-amino-4-deoxychorismate synthase (EC 2.6.1.85), encoded by 1154876.3.1172_21.peg or 1154876.3.1362_22.peg.
- 4-amino-4-deoxychorismate -> 4-Aminobenzoate + H+ + Pyruvate in the cytosol. 4-aminobenzoate synthase (EC 4.1.3.38), encoded by 1154876.3.1362_22.peg.
- 2-Amino-4-hydroxy-6-hydroxymethyl-7,8-dihydropteridine + 4-Aminobenzoate -> Dihydropteroate + H2O in the cytosol. dihydropteroate synthase (EC 2.5.1.15), encoded by (SAG0161_RS116020 or WP_000690164.1) or aroA [WP_000772014.1].
- ATP + Dihydropteroate + L-glutamate -> ADP + 7,8-Dihydrofolate + H+ + phosphate in the cytosol. dihydrofolate synthase (EC 6.3.2.12), encoded by 1154876.3.1697_11_19.peg.
- 7,8-Dihydrofolate + NADP+ <-> Folate + NADPH in the cytosol. dihydrofolate reductase (EC 1.5.1.3), encoded by WP_000358403.1 or QOR44_RS06445 [WP_000166043.1] or SAG0161_RS120335.
- 7,8-Dihydrofolate + H+ + NADPH <-> NADP+ + 5,6,7,8-Tetrahydrofolate in the cytosol. Dihydrofolate Reductase (EC 1.5.1.3), encoded by 1154876.3.805_12.peg.
- 5-formyltetrahydrofolate(2-) + L-glutamate <-> H+ + N-Formyl-L-glutamate + 5,6,7,8-Tetrahydrofolate in the cytosol. 5-Formyltetrahydrofolate:L-glutamate N-formiminotransferase, encoded by SAG0161_RS116480 or WP_000163891.1.
- ATP + L-glutamate + 5,6,7,8-Tetrahydrofolate -> ADP + H+ + phosphate + Tetrahydrofolyl-[Glu](2) in the cytosol. TetrahydrofolateL-glutamate gamma-ligase (ADP-forming) (EC 6.3.2.17), encoded by 1154876.3.1697_11_19.peg.
- ATP + Formate + 5,6,7,8-Tetrahydrofolate -> 10-Formyltetrahydrofolate + ADP + phosphate in the cytosol. Formate-Tetrahydrofolate Ligase (EC 6.3.2.17), encoded by SAG0161_RS116940 or WP_000845316.1.
- 10-Formyltetrahydrofolate + ATP + 4 L-glutamate -> 10-formyltetrahydrofolate-[Glu](5) + ADP + 3 H2O + H+ + phosphate in the cytosol. Folylpolyglutamate Synthetase (10Fthf) (EC 6.3.2.17), encoded by (WP_000222115.1 or SAG0161_RS116030) and SAG0161_RS116030.
- H2O + 5,10-Methenyltetrahydrofolate <-> 10-Formyltetrahydrofolate + H+ in the cytosol. Methenyltetrahydrofolate Cyclohydrolase (EC 3.5.4.9), encoded by (SAG0161_RS116940 or WP_000845316.1) or (SAG0161_RS118440 and SAG0161_RS118440).
- 5-Formiminotetrahydrofolate + L-glutamate <-> N-Formimidoyl-L-glutamate + H+ + 5,6,7,8-Tetrahydrofolate in the cytosol. Glutamate formiminotransferase (EC 2.1.2.5) @ Glutamate formyltransferase, encoded by SAG0161_RS116480 or WP_000163891.1.
- Glycine + NAD+ + 5,6,7,8-Tetrahydrofolate -> CO2 + 5,10-Methylenetetrahydrofolate + NADH + Ammonium in the cytosol. Glycine Cleavage System (EC 2.1.2.10), encoded by SAG0161_RS119045 or WP_000685107.1.
- 5-Methyltetrahydrofolate + NADP+ <-> 2 H+ + 5,10-Methylenetetrahydrofolate + NADPH in the cytosol. methylenetetrahydrofolate reductase NADPH2 (EC 1.5.1.20), encoded by SAG0161_RS119405.
- 5,10-Methylenetetrahydrofolate + NADP+ <-> 5,10-Methenyltetrahydrofolate + NADPH in the cytosol. Methylenetetrahydrofolate Dehydrogenase (NADP) (EC 1.5.1.5), encoded by SAG0161_RS118440 and SAG0161_RS118440.
- 5-formyltetrahydrofolate(2-) + H+ <-> H2O + 5,10-Methenyltetrahydrofolate in the cytosol. aminomethyltransferase, encoded by SAG0161_RS119045 or WP_000685107.1.
- N2-Formyl-N1-(5-phospho-D-ribosyl)glycinamide + 2 H+ + 5,6,7,8-Tetrahydrofolate <-> N1-(5-Phospho-D-ribosyl)glycinamide + H2O + 5,10-Methenyltetrahydrofolate in the cytosol. rxn03005, encoded by WP_000685107.1 or SAG0161_RS119045.
- 2-Amino-4-hydroxy-6-hydroxymethyl-7,8-dihydropteridine diphosphate + 4-Aminobenzoate -> Dihydropteroate + Diphosphate in the cytosol. dihydropteroate synthase (EC 2.5.1.15), encoded by 1154876.3.1699.peg.
- 7,8-dihydroneopterin 3-triphosphate(4-) + 3 H2O -> Dihydroneopterin + 2 H+ + 3 phosphate in the cytosol. alkaline phosphatase (Dihydroneopterin) (EC 3.1.3.1), encoded by WP_000721263.1.
- Dihydroneopterin -> 2-Amino-4-hydroxy-6-hydroxymethyl-7,8-dihydropteridine + glycolaldehyde in the cytosol. dihydroneopterin aldolase (EC 4.1.2.25), encoded by 1154876.3.1700_7.peg.
- 2-Amino-4-hydroxy-6-hydroxymethyl-7,8-dihydropteridine + ATP -> 2-Amino-4-hydroxy-6-hydroxymethyl-7,8-dihydropteridine diphosphate + AMP + H+ in the cytosol. 2-amino-4-hydroxy-6-hydroxymethyldihydropteridine diphosphokinase (EC 2.7.6.3), encoded by 1154876.3.1701.peg.
- meso-2,6-Diaminoheptanedioate + H2O + NADP+ <-> H+ + L-2-Amino-6-oxopimelate + NADPH + Ammonium in the cytosol. Meso-diaminopimelate D-dehydrogenase (EC 1.4.1.16), encoded by WP_000200437.1.
- 7,8-dihydroneopterin 3-triphosphate(4-) + H2O -> Dihydroneopterin monophosphate + H+ + Diphosphate in the cytosol. Dihydroneopterin triphosphate pyrophosphatase (EC 3.6.1.-), no gene assigned.
- Dihydroneopterin monophosphate + H2O -> Dihydroneopterin + phosphate in the cytosol. Dihydroneopterin monophosphate dephosphorylase (EC 3.6.1.-), no gene assigned.
- 5-formyltetrahydrofolate(2-) + ATP -> ADP + 5,10-Methenyltetrahydrofolate + phosphate in the cytosol. 5-Formethyltetrahydrofolate Cyclo-Ligase (EC 6.3.3.2), encoded by WP_000412413.1 or SAG0161_RS118155.
- GTP + H2O -> Formamidopyrimidine nucleoside triphosphate in the cytosol. GTP 7, 8-8, 9-Dihydrolase (EC 3.5.4.16), encoded by SAG0161_RS116025.
- Formamidopyrimidine nucleoside triphosphate + H2O -> 2,5-Diaminopyrimidine nucleoside triphosphate + Formate + H+ in the cytosol. Formamidopyrimidine Nucleoside Triphosphate 7, 8-8, 9-Dihydrolase (EC 3.5.4.16), encoded by SAG0161_RS116025.
- 2,5-Diaminopyrimidine nucleoside triphosphate -> 2,5-Diamino-6-(5-triphosphoryl-3,4-trihydroxy-2-oxopentyl)- amino-4-oxopyrimidine in the cytosol. GTP 7, 8-8, 9-Dihydrolase (EC 3.5.4.16), encoded by SAG0161_RS116025.
- 7,8-dihydroneopterin 3-triphosphate(4-) + H2O -> 2,5-Diamino-6-(5-triphosphoryl-3,4-trihydroxy-2-oxopentyl)- amino-4-oxopyrimidine in the cytosol. 2-Amino-4-Hydroxy-6- (Erythro-1, 2, 3-Trihydroxypropyl) Dihydropteridine Triphosphate 7, 8-8, 9-Dihydrolase (EC 3.5.4.16), encoded by SAG0161_RS116025.

Genes: SAG0161_RS116480, WP_000163891.1, 1154876.3.1362_22.peg, 1154876.3.1172_21.peg, WP_000721263.1, WP_000200437.1, WP_000358403.1, QOR44_RS06445, SAG0161_RS120335, 1154876.3.805_12.peg, 1154876.3.1697_11_19.peg, 1154876.3.1700_7.peg, SAG0161_RS116020, WP_000690164.1, aroA, 1154876.3.1699.peg, SAG0161_RS119045, WP_000685107.1, WP_000222115.1, SAG0161_RS116030, WP_000412413.1, SAG0161_RS118155, SAG0161_RS116940, WP_000845316.1, 1154876.3.1701.peg, SAG0161_RS119405, SAG0161_RS118440, SAG0161_RS116025

Subsystem: Folate metabolism